One subsystem of 2130.41 (emmamglass/PATHGENN), a genome-scale metabolic model of Ureaplasma urealyticum: 7 reactions and 6 genes.
The model file names no subsystems; reactions are grouped by the subsystem or pathway that their identifiers have in BiGG, VMH, KEGG or MetaCyc, so a group may be only a fragment of its pathway.
The model names genes by KEGG entries, such as uue:UUR10_0006. These are probably homologs, not this organism's own genes.

reaction | equation | compartment | EC | gene rule | PMID
5-phosphoribose isomerase | ribose-5-phosphate <=> D-Ribulose5-phosphate | cytosol | 5.3.1.6 | uue:UUR10_0006 | -
Erythrose-4-Phosphate Epimerase | D-Ribulose5-phosphate <=> D-Xylulose5-phosphate | cytosol | 5.1.3.1 | uue:UUR10_0491 | -
Transketolase | D-Xylulose5-phosphate + alpha-D-Ribose 5-phosphate <=> Glyceraldehyde3-phosphate + Sedoheptulose7-phosphate | cytosol | 2.2.1.1 | uue:UUR10_0690 | -
D-Fructose 6-phosphate:D-glyceraldehyde-3-phosphate glycolaldehyde transferase | D-Xylulose5-phosphate + D-Erythrose4-phosphate <=> 6-O-phosphonato-beta-D-fructofuranose + Glyceraldehyde3-phosphate | cytosol | 2.2.1.1 | uue:UUR10_0690 | -
2-Deoxy-D-Ribose-5-Phosphate Acetaldehyde-Lyase (D-Glyceraldehyde-3-Phosphate-Forming) | deoxyribose-5-phosphate <=> Acetaldehyde + Glyceraldehyde3-phosphate | cytosol | 4.1.2.4 | uue:UUR10_0689 | -
5-phosphoribose pyrophosphorylase | ATP + ribose-5-phosphate <=> AMP + H+ + PRPP | cytosol | 2.7.6.1 | uue:UUR10_0183 | -
Phosphoglucomutase | Ribose 1-phosphate <=> alpha-D-Ribose 5-phosphate | cytosol | 5.4.2.2, 5.4.2.7 | stur:STURON_00823 | -

Genes: uue:UUR10_0690, uue:UUR10_0006, uue:UUR10_0183, stur:STURON_00823, uue:UUR10_0689, uue:UUR10_0491

Subsystem: Pentose phosphate pathway